AGORA2 Escherichia coli KTE150: Butanoate metabolism
Organism: Escherichia coli KTE150
9 reactions and 11 genes.

- (S)-3-hydroxybutanoyl-CoA(4-) ⇌ (R)-3-hydroxybutanoyl-CoA(4-) in the cytosol. (S)-3-Hydroxybutanoyl-coa[c] 3-epimerase (EC 5.1.2.3), encoded by (WK9_RS10900 or WK9_RS03230) or (WK9_RS03230 or WK9_RS10900).
- Acetoacetyl-CoA + Acetate ⇌ Acetoacetate + Acetyl-CoA in the cytosol. Acetyl-CoA:acetoacetyl-CoA transferase, reversible (EC 2.8.3.8), encoded by (WK9_RS02190 or WK9_RS11480 or WK9_RS14230) and (WK9_RS02190 or WK9_RS11475 or WK9_RS14230).
- (R)-3-hydroxybutyrate + NAD+ ⇌ Acetoacetate + H+ + NADH in the cytosol. (R)-3-Hydroxybutanoate:NAD+ oxidoreductase (EC 1.1.1.30), encoded by WK9_RS09140.
- Acetate + Butanoyl-CoA ⇌ Acetyl-CoA + Butyrate in the cytosol. Acetyl-CoA:butyrate-CoA transferase, reversible (EC 2.8.3.8), encoded by (WK9_RS11475 or WK9_RS14230 or WK9_RS02190) and (WK9_RS02190 or WK9_RS11480 or WK9_RS14230).
- FAD + glutaryl-CoA(5-) + H+ → crotonoyl-CoA(4-) + CO2 + FADH2 in the cytosol. glutaryl-CoA dehydrogenase (EC 1.3.8.6), no gene assigned.
- crotonoyl-CoA(4-) + H+ + NADH ⇌ Butanoyl-CoA + NAD+ in the cytosol. acyl-CoA dehydrogenase (butanoyl-CoA) (EC 1.3.8.1), encoded by WK9_RS21455.
- D-Malate + NAD+ → CO2 + NADH + Pyruvate in the cytosol. malate decarboxylating oxidoreductase (decarboxylating) (EC 1.1.1.83), encoded by WK9_RS0123710 and WK9_RS0123710.
- H2O + NAD+ + Succinic semialdehyde ⇌ 2 H+ + NADH + Succinate in the cytosol. succinate-semialdehyde dehydrogenase (NAD), reversible (EC 1.2.1.16, 1.2.1.24), encoded by WK9_RS14860.
- H2O + NADP+ + Succinic semialdehyde ⇌ 2 H+ + NADPH + Succinate in the cytosol. succinate-semialdehyde dehydrogenase (NADP), reversible (EC 1.2.1.16), encoded by WK9_RS09580.

Genes: WK9_RS10900, WK9_RS03230, WK9_RS02190, WK9_RS11480, WK9_RS14230, WK9_RS11475, WK9_RS21455, WK9_RS09140, WK9_RS0123710, WK9_RS14860, WK9_RS09580